Pathway: Steroid biosynthesis - Halomicrobium sp. ZPS1
KEGG pathway hazp00100
Organism: Halomicrobium sp. ZPS1 (Prokaryotes > Archaea > Methanobacteriota > Halomicrobium)
Projected from a reference pathway through KEGG orthologs, so not all of it need apply to this organism.
Only part of this genome's gene assignments is listed here.
Class: Metabolism > Lipid metabolism

## Reactions
trans,trans-Farnesyl diphosphate => Presqualene diphosphate. 2 trans,trans-Farnesyl diphosphate <=> Diphosphate + Presqualene diphosphate (R00702, EC 2.5.1.21). Catalysed by farnesyl-diphosphate farnesyltransferase: GBQ70_07665.
Presqualene diphosphate => Squalene. Presqualene diphosphate + NADPH + H+ <=> Diphosphate + Squalene + NADP+ (R02872, EC 2.5.1.21). Catalysed by farnesyl-diphosphate farnesyltransferase: GBQ70_07665.
